L-threonine degradation V in an organism or community that the file does not name
Subsystem of C_symbiosum (DriesClose/Validation-PaRMMoSaHN), a genome-scale metabolic model of an organism or community that the file does not name. It holds 5 reactions and 5 genes.

reaction | equation | compartment | EC | gene rule | PMID
L-serine ammonia-lyase | L-Serine => Pyruvate + NH3 | cytosol | 4.3.1.17, 4.2.1.13 | NOEMGP_02440 and NOEMGP_02445 | -
L-threonine ammonia-lyase (2-oxobutanoate-forming) | L-Threonine => NH3 + 2-Oxobutyrate | cytosol | 4.3.1.19, 4.2.1.16 | NOEMGP_01650 | -
3-methyl-2-oxobutanoate:NAD+ oxidoreductase (CoA-mehtylpropanoylating) | NAD + CoA + 3-Methyl-2-oxobutanoate => CO2 + NADH + Isobutyryl-CoA | cytosol | 1.2.1.25 | NOEMGP_03850 or NOEMGP_05915 | -
4-methyl-2-oxopentanoate:NAD+ oxidoreductase (CoA-mehtylpropanoylating) | NAD + CoA + 4MOP => CO2 + NADH + Isovaleryl-CoA | cytosol | 1.2.1.25 | NOEMGP_03850 or NOEMGP_05915 | -
(S)-3-methyl-2-oxopentanoate:NAD+ 2-oxidoreductase (CoA-methylbutanoylating) | NAD + CoA + 3MOP => CO2 + NADH + 2-Methylbutyryl-CoA | cytosol | 1.2.1.25 | NOEMGP_03850 or NOEMGP_05915 | -